EMBL GEMs Stenotrophomonas maltophilia K279a: Reactions with no subsystem
Organism: Stenotrophomonas maltophilia K279a
18 reactions and 11 genes.

- Arsenate + Reduced thioredoxin => Arsenite + H2O + Oxidized thioredoxin in the cytosol. Arsenate reductase (thioredoxin) (EC 1.20.4.4), no gene assigned.
- (S)-3-Hydroxydodecanoyl-CoA <=> H2O + Trans Dodec 2 enoyl CoA in the cytosol. 3 hydroxyacyl CoA dehydratase  3 hydroxydodecanoyl CoA, encoded by K7574_RS01325.
- Reduced FMN + NADP+ => FMN + H+ + NADPH in the cytosol. NAD(P)H-flavin oxidoreductase (EC 1.5.1.39), encoded by WP_005410279.1 or WP_012480321.1.
- Glutaredoxin (oxidized) + 2 Reduced glutathione => Glutaredoxin (reduced) + Oxidized glutathione in the cytosol. Glutaredoxin reductase (EC 1.8.4.2), encoded by grxC or grxD.
- 2 Reduced glutathione + S-Sulfo-L-cysteine <=> L-Cysteine + Oxidized glutathione + H+ + Sulfite in the cytosol. SCYSSL, no gene assigned.
- L-Cysteine + H+ + NADPH => L-Alanine + Hydrogen sulfide + NADP+ in the cytosol. Cysteine lyase (nadph), encoded by WP_012481505.1.
- 0.000215957 10-Formyltetrahydrofolate + 0.497466 L-Alanine + 0.000215957 S-Adenosyl-L-methionine + 0.286451 L-Arginine + 0.233442 L-Asparagine + 0.233442 L-Aspartate + 52.4155 ATP + 0.00504062 Calcium + 0.00504062 Chloride + 0.000557809 CoA + 9.68419e-05 Co2+ + 0.129292 CTP + 0.000686609 Cu2+ + 0.0886878 L-Cysteine + 0.0253397 DATP + 0.0261638 DCTP + 0.0261638 DGTP + 0.0253397 DTTP + 0.000215957 FAD + 0.00650293 Fe2+ + 0.00756142 Fe3+ + 0.254849 L-Glutamine + 0.254849 L-Glutamate + 0.59329 Glycine + 0.208303 GTP + 47.0666 H2O + 0.0917461 L-Histidine + 0.281354 L-Isoleucine + 0.189029 Potassium + 0.436303 L-Leucine + 0.332324 L-Lysine + 0.148832 L-Methionine + 0.00840103 Magnesium + 0.000215957 5,10-Methylenetetrahydrofolate + 0.000669178 Mn2+ + 9.68419e-05 Menaquinol 8 + 0.00177318 NAD+ + 0.000432883 NADP+ + 0.179414 L-Phenylalanine + 0.214074 L-Proline + 0.000215957 Pyridoxal 5'-phosphate + 0.000215957 Riboflavin + 0.208977 L-Serine + 0.004201 Sulfate + 0.000215957 5,6,7,8-Tetrahydrofolate + 0.000215957 Thiamine diphosphate + 0.245675 L-Threonine + 0.0550478 L-Tryptophan + 0.133541 L-Tyrosine + 0.0968419 Undecaprenyl-diphospho-N-acetylmuramoyl-(N-acetylglucosamine)-L-ala-D-glu-meso-2,6-diaminopimeloyl-D-ala-D-ala + 0.139553 UTP + 0.409798 L-Valine + 0.000330231 Zinc => 52.2462 ADP + 52.2462 H+ + 52.242 Phosphate + 0.749462 Diphosphate in the cytosol. Biomass reaction, no gene assigned.
- Acetoacetyl-CoA + H+ + NADH <=> NAD+ + S 3 Hydroxybutyryl CoA in the cytosol. 3 hydroxyacyl CoA dehydrogenase  acetoacetyl CoA, encoded by WP_012479946.1.
- S 3 Hydroxybutyryl CoA <=> Crotonoyl-CoA + H2O in the cytosol. 3 hydroxyacyl CoA dehydratase  3 hydroxybutanoyl CoA, encoded by K7574_RS01325.
- (S)-2-Acetolactate + H+ + NADPH => (R)-2,3-Dihydroxy-3-methylbutanoate + NADP+ in the cytosol. Acetohydroxy acid isomeroreductase (EC 1.1.1.86), encoded by ilvC.
- 3-Oxohexanoyl-CoA + CoA => Acetyl-CoA + Butanoyl-CoA in the cytosol. 3-ketoacyl-CoA thiolase (EC 2.3.1.9), encoded by WP_005410580.1 or K7574_RS00820.
- Acetoacetyl-CoA + Acetyl-CoA + H2O => CoA + H+ + Hydroxymethylglutaryl CoA in the cytosol. Hydroxymethylglutaryl CoA synthase (ir) (EC 2.3.3.10), no gene assigned.
- 3-Oxooctanoyl-CoA + CoA => Acetyl-CoA + Hexanoyl-CoA (n-C6:0CoA) in the cytosol. 3-ketoacyl-CoA thiolase (EC 2.3.1.9), encoded by K7574_RS00820.
- 3-Oxodecanoyl-CoA + CoA => Acetyl-CoA + Octanoyl-CoA (n-C8:0CoA) in the cytosol. 3-ketoacyl-CoA thiolase (EC 2.3.1.9), encoded by K7574_RS00820.
- 3-Oxododecanoyl-CoA + CoA => Acetyl-CoA + Decanoyl-CoA (n-C10:0CoA) in the cytosol. 3-ketoacyl-CoA thiolase (EC 2.3.1.9), encoded by K7574_RS00820.
- 3-Oxotetradecanoyl-CoA + CoA => Acetyl-CoA + Dodecanoyl-CoA (n-C12:0CoA) in the cytosol. 3-ketoacyl-CoA thiolase (EC 2.3.1.9), encoded by K7574_RS00820.
- 3-Oxohexadecanoyl-CoA + CoA => Acetyl-CoA + Tetradecanoyl-CoA (n-C14:0CoA) in the cytosol. 3-ketoacyl-CoA thiolase (EC 2.3.1.9), encoded by K7574_RS00820.
- L-Glutamate + N-Succinyl-2-L-amino-6-oxoheptanedioate => 2-Oxoglutarate + N-Succinyl-LL-2,6-diaminoheptanedioate in the cytosol. Succinyldiaminopimelate transaminase (EC 2.6.1.17), encoded by K7574_RS17005.